Lreu (Lactobacillus_reuteri_MM41A_GEM): Glycolysis / Gluconeogenesis
Organism: Limosilactobacillus reuteri
19 reactions and 27 genes.
The model file names no subsystems; reactions are grouped by the subsystem or pathway that their identifiers have in BiGG, VMH, KEGG or MetaCyc, so a group may be only a fragment of its pathway.

1. L lactate dehydrogenase, EC 1.1.1.27
   L-Lactate + NAD+ <-> H+ + NADH + pyruvate  (cytosol)
   Genes: MBLCLPDI_01407 or MBLCLPDI_00803

2. pyruvate dehydrogenase, EC 1.2.1, 1.2.1.51, 1.2.4.1
   CoA + NAD+ + pyruvate -> Acetyl-CoA + CO2 + NADH  (cytosol)
   Genes: (MBLCLPDI_00714 and MBLCLPDI_00713) and MBLCLPDI_00715 and MBLCLPDI_00716

3. Pyruvate-ferredoxin oxidoreductase, EC 1.2.7.1, 1.2.7.11
   CoA + 2 Oxidized ferredoxin + pyruvate -> Acetyl-CoA + CO2 + 2 Reduced ferredoxin + H+  (cytosol)

4. Alcohol dehydrogenase (ethanol, NADP), EC 1.1.1.1, 1.1.1.184, 1.1.1.2
   Ethanol + NADP+ <-> Acetaldehyde + H+ + NADPH  (cytosol)
   Genes: G_MBLCLPDI_01693 or G_MBLCLPDI_01747

5. Glycine-cleavage complex, EC 1.8.1.4
   Dihydrolipolprotein + NAD+ -> H+ + Lipoylprotein + NADH  (cytosol)
   Genes: G_MBLCLPDI_00191 or G_MBLCLPDI_00716 or (G_MBLCLPDI_00191 and G_MBLCLPDI_00524)

6. enolase, EC 4.2.1.11
   D-Glycerate 2-phosphate <-> H2O + Phosphoenolpyruvate  (cytosol)
   Genes: MBLCLPDI_00429

7. pyruvate kinase, EC 2.7.1.40
   ADP + H+ + Phosphoenolpyruvate -> ATP(4-) + pyruvate  (cytosol)
   Genes: MBLCLPDI_00839

8. hexokinase D glucoseATP, EC 2.7.1.1, 2.7.1.2
   ATP(4-) + D-Glucose -> ADP + D-Glucose 6-phosphate + H+  (cytosol)
   Genes: MBLCLPDI_01341

9. glucose 6 phosphate isomerase, EC 5.3.1.9
   D-Glucose 6-phosphate <-> D-Fructose 6-phosphate  (cytosol)
   Genes: MBLCLPDI_00462

10. Phosphofructokinase (ppi-dependent, EC 2.7.1.90
   D-Fructose 6-phosphate + Diphosphate -> D-Fructose 1,6-bisphosphate + H+ + phosphate  (cytosol)

11. fructose bisphosphate aldolase, EC 4.1.2.13
   D-Fructose 1,6-bisphosphate <-> Dihydroxyacetone phosphate + Glyceraldehyde 3-phosphate  (cytosol)
   Genes: MBLCLPDI_00256

12. triose phosphate isomerase, EC 5.3.1.1
   Dihydroxyacetone phosphate <-> Glyceraldehyde 3-phosphate  (cytosol)
   Genes: MBLCLPDI_00428

13. glyceraldehyde 3 phosphate dehydrogenase NAD, EC 1.2.1.12, 1.2.1.59
   Glyceraldehyde 3-phosphate + NAD+ + phosphate <-> 3-Phospho-D-glyceroyl phosphate + H+ + NADH  (cytosol)
   Genes: MBLCLPDI_00426

14. phosphoglycerate kinase, EC 2.7.2.3
   3-Phospho-D-glyceroyl phosphate + ADP <-> 3-Phospho-D-glycerate + ATP(4-)  (cytosol)
   Genes: MBLCLPDI_00427

15. phosphoglycerate mutase, EC 5.4.2.1, 5.4.2.11, 5.4.2.12
   3-Phospho-D-glycerate <-> D-Glycerate 2-phosphate  (cytosol)
   Genes: MBLCLPDI_01886 or MBLCLPDI_01997 or MBLCLPDI_00688 or MBLCLPDI_00152 or MBLCLPDI_00318

16. Glucose-1-phosphate adenylyltransferase, EC 2.7.7.27
   ATP(4-) + D-Glucose 1-phosphate + H+ -> ADPglucose + Diphosphate  (cytosol)
   Genes: G_MBLCLPDI_00403

17. Glycogen synthase (ADPGlc), EC 2.4.1.21
   ADPglucose -> ADP + Glycogen + H+  (cytosol)

18. Glycogen phosphorylase
   Glycogen + phosphate -> D-Glucose 1-phosphate  (cytosol)

19. Glucose-6-phosphate phosphatase, EC 3.1.3.58, 3.1.3.9
   D-Glucose 6-phosphate + H2O -> D-Glucose + phosphate  (cytosol)
   Genes: G_MBLCLPDI_00595 or G_MBLCLPDI_01058

Genes: MBLCLPDI_00429, MBLCLPDI_00256, MBLCLPDI_00426, MBLCLPDI_01341, MBLCLPDI_01407, MBLCLPDI_00803, MBLCLPDI_00714, MBLCLPDI_00713, MBLCLPDI_00715, MBLCLPDI_00716, MBLCLPDI_00462, MBLCLPDI_00427, MBLCLPDI_01886, MBLCLPDI_01997, MBLCLPDI_00688, MBLCLPDI_00152, MBLCLPDI_00318, MBLCLPDI_00839, MBLCLPDI_00428, G_MBLCLPDI_01693, G_MBLCLPDI_01747, G_MBLCLPDI_00595, G_MBLCLPDI_01058, G_MBLCLPDI_00191, G_MBLCLPDI_00716, G_MBLCLPDI_00524, G_MBLCLPDI_00403